One subsystem of YL31 (AGStecher/OMM12-Resource), a genome-scale metabolic model of Flavonifractor plautii: 5 reactions and 2 genes.

1. murein D,D-carboxypeptidase (murein5p5p) (periplasm), EC 3.4.16.4
   H2O + two linked disacharide pentapeptide murein units (uncrosslinked, middle of chain) ⇌ D-Alanine + two linked disacharide pentapeptide and tetrapeptide murein units (uncrosslinked, middle of chain)  (cytosol)
   Genes: QQR06674_1 or QQR07665_1

2. murein D,D-carboxypeptidase (murein5px4p) (periplasm), EC 3.4.16.4
   D-Alanine + two disacharide linked murein units, tetrapeptide corsslinked tetrapeptide (A2pm->D-ala) (middle of chain) → H2O + two disacharide linked murein units, pentapeptide crosslinked tetrapeptide (A2pm->D-ala) (middle of chain)  (cytosol)
   Genes: QQR06674_1 or QQR07665_1

3. murein D,D-carboxypeptidase (murein5px4px4p) (periplasm), EC 3.4.16.4
   D-Alanine + three disacharide linked murein units (tetrapeptide crosslinked tetrapeptide (A2pm->D-ala) & tetrapeptide corsslinked tetrapeptide (A2pm->D-ala)) (middle of chain) → H2O + three disacharide linked murein units (pentapeptide crosslinked tetrapeptide (A2pm->D-ala) tetrapeptide corsslinked tetrapeptide (A2pm->D-ala)) (middle of chain)  (cytosol)
   Genes: QQR06674_1 or QQR07665_1

4. murein D,D-carboxypeptidase (murein5p4p) (periplasm), EC 3.4.16.4
   H2O + two linked disacharide pentapeptide and tetrapeptide murein units (uncrosslinked, middle of chain) ⇌ D-Alanine + two linked disacharide tetrapeptide murein units (uncrosslinked, middle of chain)  (cytosol)
   Genes: QQR06674_1 or QQR07665_1

5. murein D,D-carboxypeptidase (murein5p3p) (periplasm), EC 3.4.16.4
   H2O + two linked disacharide pentapeptide and tripeptide murein units (uncrosslinked, middle of chain) ⇌ D-Alanine + two linked disacharide tetrapeptide and tripeptide murein units (uncrosslinked, middle of chain)  (cytosol)
   Genes: QQR06674_1 or QQR07665_1

Genes: QQR06674_1, QQR07665_1

Subsystem: peptidoglycan maturation (meso-diaminopimelate containing)